One subsystem of SRR9220659.asm1 (Gibbons-Lab/2021_microbiome_course_data), a genome-scale metabolic model of an organism or community that the file does not name: 5 reactions and 2 genes.
The model file names no subsystems; reactions are grouped by the subsystem or pathway that their identifiers have in BiGG, VMH, KEGG or MetaCyc, so a group may be only a fragment of its pathway.

1. Beta ureidopropionase
   3-Ureidoisobutyrate + H2O + 2 H+ → L-3-Amino-isobutanoate + CO2 + Ammonium  (cytosol)

2. Urate oxidase, EC 1.7.3.3
   H2O + O2 + Urate → 5-Hydroxyisourate + Hydrogen peroxide + H+  (cytosol)
   Genes: k141_142_5

3. Hydroxyisourate hydrolase, EC 3.5.2.17
   5-Hydroxyisourate + H2O ⇌ 5-Hydroxy-2-oxo-4-ureido-2,5-dihydro-1H-imidazole-5-carboxylate  (cytosol)
   Genes: k141_193_353

4. 2 oxo 4 hydroxy 4 carboxy 5 ureidoimidazoline decarboxylase  alltn R producing
   5-Hydroxy-2-oxo-4-ureido-2,5-dihydro-1H-imidazole-5-carboxylate + H+ → Allantoin + CO2  (cytosol)
   Genes: none (spontaneous)

5. Allantoin racemase
   Allantoin (alltn__R_c) ⇌ Allantoin (alltn_c)  (cytosol)

Genes: k141_193_353, k141_142_5

Subsystem: Alternate Carbon and Nitrogen source, Nucleotide Metabolism